# Butanoate metabolism - Candidatus Arthromitus sp. SFB-mouse-Yit
KEGG pathway asm00650
Organism: Candidatus Arthromitus sp. SFB-mouse-Yit (Prokaryotes > Bacteria > Clostridia > Neoarthromitus)
Derived from the reference map by orthology, which does not show that the pathway is active here.
Class: Metabolism > Carbohydrate metabolism

Reactions
* Pyruvate => Acetyl-CoA. 2 Reduced ferredoxin + Acetyl-CoA + CO2 + 2 H+ <=> 2 Oxidized ferredoxin + Pyruvate + CoA (R01196, EC 1.2.7.1, 1.2.7.11). Catalysed by 2-oxoglutarate/2-oxoacid ferredoxin oxidoreductase subunit alpha: MOUSESFB_1260; 2-oxoglutarate/2-oxoacid ferredoxin oxidoreductase subunit beta: MOUSESFB_1259; pyruvate-ferredoxin/flavodoxin oxidoreductase: nifJ (MOUSESFB_0521).
* Butanal => Butanoyl-CoA. Butanal + CoA + NAD+ <=> Butanoyl-CoA + NADH + H+ (R01172, EC 1.2.1.10). Catalysed by acetaldehyde dehydrogenase / alcohol dehydrogenase: MOUSESFB_1253.
* Glutaconyl-1-CoA => Crotonoyl-CoA. Glutaconyl-1-CoA <=> Crotonoyl-CoA + CO2 (R03028, EC 1.3.8.6, 7.2.4.5). Catalysed by carboxybiotin decarboxylase: oadB (MOUSESFB_1096); glutaconyl-CoA/methylmalonyl-CoA decarboxylase subunit gamma: MOUSESFB_1097; glutaconyl-CoA/methylmalonyl-CoA decarboxylase subunit delta: MOUSESFB_1098.
